# Valine, leucine and isoleucine degradation - Hymenobacter sp. APR13
KEGG pathway hym00280
Organism: Hymenobacter sp. APR13 (Prokaryotes > Bacteria > Bacteroidota > Hymenobacter)
Derived from the reference map by orthology, which does not show that the pathway is active here.
Class: Metabolism > Amino acid metabolism

## Leucine degradation, leucine => acetoacetate + acetyl-CoA (module M00036, partly present)
Step 1: L-Leucine <=> 4-Methyl-2-oxopentanoate. L-Leucine + 2-Oxoglutarate <=> 4-Methyl-2-oxopentanoate + L-Glutamate (R01090, EC 2.6.1.42). Catalysed by branched-chain amino acid aminotransferase: N008_13185.
Step 2: 4-Methyl-2-oxopentanoate + Enzyme N6-(lipoyl)lysine => [Dihydrolipoyllysine-residue (2-methylpropanoyl)transferase] S-(3-methylbutanoyl)dihydrolipoyllysine. 4-Methyl-2-oxopentanoate + Thiamin diphosphate <=> 3-Methyl-1-hydroxybutyl-ThPP + CO2 (R07601, EC 1.2.4.4). Catalysed by 2-oxoisovalerate dehydrogenase E1 component: N008_09890, N008_17510. Then: 3-Methyl-1-hydroxybutyl-ThPP + Enzyme N6-(lipoyl)lysine <=> [Dihydrolipoyllysine-residue (2-methylpropanoyl)transferase] S-(3-methylbutanoyl)dihydrolipoyllysine + Thiamin diphosphate (R07602, EC 1.2.4.4). Catalysed by 2-oxoisovalerate dehydrogenase E1 component: N008_09890, N008_17510.
Step 3: [Dihydrolipoyllysine-residue (2-methylpropanoyl)transferase] S-(3-methylbutanoyl)dihydrolipoyllysine => 3-Methylbutanoyl-CoA + Enzyme N6-(dihydrolipoyl)lysine. Reaction R04097. No gene is listed for this step.
Step 4: Enzyme N6-(dihydrolipoyl)lysine => Enzyme N6-(lipoyl)lysine. Enzyme N6-(dihydrolipoyl)lysine + NAD+ <=> Enzyme N6-(lipoyl)lysine + NADH + H+ (R07618, EC 1.8.1.4). Catalysed by dihydrolipoyl dehydrogenase: N008_02885, N008_10060, N008_21590.
Step 5: From the product of step 3: 3-Methylbutanoyl-CoA => 3-Methylcrotonyl-CoA. Reaction R04095. No gene is listed for this step.
Step 6: 3-Methylcrotonyl-CoA => 3-Methylglutaconyl-CoA. ATP + 3-Methylcrotonyl-CoA + HCO3- <=> ADP + Orthophosphate + 3-Methylglutaconyl-CoA (R04138, EC 6.4.1.4). Catalysed by 3-methylcrotonyl-CoA carboxylase beta subunit: N008_12855.
Step 7: 3-Methylglutaconyl-CoA <=> (S)-3-Hydroxy-3-methylglutaryl-CoA. (S)-3-Hydroxy-3-methylglutaryl-CoA <=> 3-Methylglutaconyl-CoA + H2O (R02085, EC 4.2.1.18). Catalysed by methylglutaconyl-CoA hydratase: N008_02225.
Step 8: (S)-3-Hydroxy-3-methylglutaryl-CoA => Acetoacetate. (S)-3-Hydroxy-3-methylglutaryl-CoA <=> Acetyl-CoA + Acetoacetate (R01360, EC 4.1.3.4). Catalysed by hydroxymethylglutaryl-CoA lyase: N008_18890.

## Propanoyl-CoA metabolism, propanoyl-CoA => succinyl-CoA (module M00741, partly present)
Step 1: Propanoyl-CoA => (S)-Methylmalonyl-CoA. ATP + Propanoyl-CoA + HCO3- <=> ADP + Orthophosphate + (S)-Methylmalonyl-CoA (R01859, EC 6.4.1.3). Catalysed by propionyl-CoA carboxylase beta subunit: N008_03495.
Step 2: (S)-Methylmalonyl-CoA <=> (R)-Methylmalonyl-CoA. (R)-Methylmalonyl-CoA <=> (S)-Methylmalonyl-CoA (R02765, EC 5.1.99.1). Catalysed by methylmalonyl-CoA/ethylmalonyl-CoA epimerase: N008_15195.
Step 3: (R)-Methylmalonyl-CoA <=> Succinyl-CoA (R00833, EC 5.4.99.2). Catalysed by methylmalonyl-CoA mutase: N008_13035, N008_13040.

## Further reactions
- L-Leucine <=> 4-Methyl-2-oxopentanoate. L-Leucine + H2O + NAD+ <=> 4-Methyl-2-oxopentanoate + Ammonia + NADH + H+ (R01088, EC 1.4.1.9). Catalysed by leucine dehydrogenase: N008_07735.
- 3-Methyl-2-oxobutanoic acid + Thiamin diphosphate => 2-Methyl-1-hydroxypropyl-ThPP. 3-Methyl-2-oxobutanoic acid + Thiamin diphosphate <=> 2-Methyl-1-hydroxypropyl-ThPP + CO2 (R07599, EC 1.2.4.4). Catalysed by 2-oxoisovalerate dehydrogenase E1 component: N008_09890, N008_17510.
- 2-Methyl-1-hydroxypropyl-ThPP + Enzyme N6-(lipoyl)lysine <=> [Dihydrolipoyllysine-residue (2-methylpropanoyl)transferase] S-(2-methylpropanoyl)dihydrolipoyllysine + Thiamin diphosphate (R07600, EC 1.2.4.4). Catalysed by 2-oxoisovalerate dehydrogenase E1 component: N008_09890, N008_17510.
- (S)-3-Methyl-2-oxopentanoic acid + Thiamin diphosphate => 2-Methyl-1-hydroxybutyl-ThPP. (S)-3-Methyl-2-oxopentanoic acid + Thiamin diphosphate <=> 2-Methyl-1-hydroxybutyl-ThPP + CO2 (R07603, EC 1.2.4.4). Catalysed by 2-oxoisovalerate dehydrogenase E1 component: N008_09890, N008_17510.
- Enzyme N6-(lipoyl)lysine + 2-Methyl-1-hydroxybutyl-ThPP => [Dihydrolipoyllysine-residue (2-methylpropanoyl)transferase] S-(2-methylbutanoyl)dihydrolipoyllysine + Thiamin diphosphate. 2-Methyl-1-hydroxybutyl-ThPP + Enzyme N6-(lipoyl)lysine <=> [Dihydrolipoyllysine-residue (2-methylpropanoyl)transferase] S-(2-methylbutanoyl)dihydrolipoyllysine + Thiamin diphosphate (R07604, EC 1.2.4.4). Catalysed by 2-oxoisovalerate dehydrogenase E1 component: N008_09890, N008_17510.
- 2-Methylacetoacetyl-CoA => Propanoyl-CoA + Acetyl-CoA. Propanoyl-CoA + Acetyl-CoA <=> CoA + 2-Methylacetoacetyl-CoA (R00927, EC 2.3.1.16). Catalysed by acetyl-CoA acyltransferase: N008_06010.
- Acetyl-CoA <=> Acetoacetyl-CoA. 2 Acetyl-CoA <=> CoA + Acetoacetyl-CoA (R00238, EC 2.3.1.16, 2.3.1.9). Catalysed by acetyl-CoA C-acetyltransferase: N008_19820; acetyl-CoA acyltransferase: N008_06010.
- (S)-Methylmalonate semialdehyde => Methylmalonate. (S)-Methylmalonate semialdehyde + NAD+ + H2O <=> Methylmalonate + NADH + H+ (R03869, EC 1.2.1.3). Catalysed by aldehyde dehydrogenase (NAD+): N008_10150.
- Acetoacetate <=> Acetoacetyl-CoA. Succinyl-CoA + Acetoacetate <=> Succinate + Acetoacetyl-CoA (R00410, EC 2.8.3.5). Catalysed by 3-oxoacid CoA-transferase subunit A: N008_13570; 3-oxoacid CoA-transferase subunit B: N008_13565.
- L-Valine <=> 3-Methyl-2-oxobutanoic acid. L-Valine + 2-Oxoglutarate <=> 3-Methyl-2-oxobutanoic acid + L-Glutamate (R01214, EC 2.6.1.42). Catalysed by branched-chain amino acid aminotransferase: N008_13185.
- L-Valine <=> 3-Methyl-2-oxobutanoic acid. L-Valine + H2O + NAD+ <=> 3-Methyl-2-oxobutanoic acid + Ammonia + NADH + H+ (R01434, EC 1.4.1.9). Catalysed by leucine dehydrogenase: N008_07735.
- L-Isoleucine <=> (S)-3-Methyl-2-oxopentanoic acid. L-Isoleucine + 2-Oxoglutarate <=> (S)-3-Methyl-2-oxopentanoic acid + L-Glutamate (R02199, EC 2.6.1.42). Catalysed by branched-chain amino acid aminotransferase: N008_13185.
